Murein Recycling in an organism or community that the file does not name
Subsystem of SRR9206279.asm1 (Gibbons-Lab/2021_microbiome_course_data), a genome-scale metabolic model of an organism or community that the file does not name. It holds 35 reactions and 17 genes.
The model file names no subsystems; reactions are grouped by the subsystem or pathway that their identifiers have in BiGG, VMH, KEGG or MetaCyc, so a group may be only a fragment of its pathway.

- D-Alanyl-D-alanine + H2O -> 2 D-Alanine in the cytosol. D-alanine-D-alanine dipeptidase (EC 3.4.13.22), encoded by k141_42_233. Rhea 20661, 20662; KEGG R07651; MetaNetX MNXR95675.
- L-alanine-L-glutamate + H2O -> L-Alanine + L-Glutamate in the cytosol. L-alanyl-gamma-L-glutamate peptidase (EC 3.4.13.18), encoded by k141_17_316 or k141_42_493. Rhea 29335, 29336; MetaNetX MNXR101011.
- H2O + Two disacharide linked murein units, pentapeptide crosslinked tetrapeptide (A2pm->D-ala) (middle of chain) -> Two linked disacharide pentapeptide and tetrapeptide murein units (uncrosslinked, middle of chain) in the periplasm. Murein D,D-endopeptidase (murein5px4p) (periplasm), encoded by k141_20_92 or k141_42_475 or k141_8_76. MetaNetX MNXR101436.
- H2O + Three disacharide linked murein units (tetrapeptide crosslinked tetrapeptide (A2pm->D-ala) & tetrapeptide corsslinked tetrapeptide (A2pm->D-ala)) (middle of chain) -> Three disacharide linked murein units (tetrapeptide crosslinked tetrapeptide (A2pm->D-ala), one uncrosslinked tetrapaptide) (middle of chain) in the periplasm. Murein D,D-endopeptidase (murein4px4px4p) (periplasm), encoded by k141_20_92 or k141_42_475 or k141_8_76. MetaNetX MNXR143211.
- Three disacharide linked murein units (tetrapeptide crosslinked tetrapeptide (A2pm->D-ala), one uncrosslinked tetrapaptide) (middle of chain) -> N-Acetyl-D-glucosamine(anhydrous)N-Acetylmuramyl-tetrapeptide + Two disacharide linked murein units, tetrapeptide corsslinked tetrapeptide (A2pm->D-ala) (middle of chain) in the periplasm. Murein lytic transglycosylase (murein4px4p4p) (periplasm), encoded by k141_17_270 or k141_27_330 or k141_42_478. MetaNetX MNXR143248.
- N-Acetyl-D-glucosamine(anhydrous)N-Acetylmuramyl-tetrapeptide + H2O -> L-alanine-D-glutamate-meso-2,6-diaminoheptanedioate-D-alanine + N-Acetyl-D-glucosamine(anhydrous)N-Acetylmuramic acid in the periplasm. N-Acetyl-D-glucosamine(anhydrous)N-Acetylmuramyl-tetrapeptide amidase (periplasm), encoded by k141_27_90. MetaNetX MNXR95546.
- L-alanine-D-glutamate-meso-2,6-diaminoheptanedioate-D-alanine + H2O -> L-alanine-D-glutamate-meso-2,6-diaminoheptanedioate + D-Alanine in the periplasm. Tetrapeptide L,D-carboxypeptidase (periplasm), encoded by k141_20_92. MetaNetX MNXR95049.
- L-alanine-D-glutamate-meso-2,6-diaminoheptanedioate [periplasm] + ATP [cytosol] + H2O [cytosol] -> L-alanine-D-glutamate-meso-2,6-diaminoheptanedioate [cytosol] + ADP [cytosol] + H+ [cytosol] + Phosphate [cytosol]. Tripeptide (LalaDgluMdap) transport via ABC system (periplasm), encoded by k141_7_10. MetaNetX MNXR94970.
- L-alanine-D-glutamate-meso-2,6-diaminoheptanedioate + ATP + UDP-N-acetylmuramate -> ADP + H+ + Phosphate + UDP-N-acetylmuramoyl-L-alanyl-D-gamma-glutamyl-meso-2,6-diaminopimelate in the cytosol. UDP-N-acetylmuramate:L-alanyl-gamma-D-glutamyl-meso-diaminopimelate ligase, encoded by k141_42_66. MetaNetX MNXR143440.
- L-alanine-D-glutamate-meso-2,6-diaminoheptanedioate-D-alanine [periplasm] + ATP [cytosol] + H2O [cytosol] -> L-alanine-D-glutamate-meso-2,6-diaminoheptanedioate-D-alanine [cytosol] + ADP [cytosol] + H+ [cytosol] + Phosphate [cytosol]. Tetrapeptide (LalaDgluMdapDala) transport via ABC system (periplasm), encoded by k141_7_10. MetaNetX MNXR95050.
- L-alanine-D-glutamate-meso-2,6-diaminoheptanedioate-D-alanine + H2O -> L-alanine-D-glutamate-meso-2,6-diaminoheptanedioate + D-Alanine in the cytosol. Tetrapeptide L,D-carboxypeptidase, encoded by k141_16_6. MetaNetX MNXR95049.
- L-alanine-D-glutamate-meso-2,6-diaminoheptanedioate-D-alanine + ATP + UDP-N-acetylmuramate -> ADP + H+ + Phosphate + UDP-N-acetylmuramoyl-L-alanyl-D-gamma-glutamyl-meso-2,6-diaminopimelate-D-alanine in the cytosol. UDP-N-acetylmuramate:L-alanyl-gamma-D-glutamyl-meso-diaminopimelate-D-alanine ligase, encoded by k141_42_66. MetaNetX MNXR143441.
- H2O + UDP-N-acetylmuramoyl-L-alanyl-D-gamma-glutamyl-meso-2,6-diaminopimelate-D-alanine -> D-Alanine + UDP-N-acetylmuramoyl-L-alanyl-D-gamma-glutamyl-meso-2,6-diaminopimelate in the cytosol. UDP-N-acetylmuramoyl-L-alanyl-D-gamma-glutamyl-meso-2,6-diaminopimelate-D-alanine L,D-carboxypeptidase, encoded by k141_16_6. MetaNetX MNXR105116.
- N-Acetyl-D-glucosamine(anhydrous)N-Acetylmuramic acid [periplasm] + H+ [periplasm] -> N-Acetyl-D-glucosamine(anhydrous)N-Acetylmuramic acid [cytosol] + H+ [cytosol]. GlcNAc-anhMurNAc transport in via proton symport (periplasm), encoded by k141_42_176. MetaNetX MNXR95555.
- N-Acetyl-D-glucosamine(anhydrous)N-Acetylmuramic acid + H2O -> N-Acetyl-D-glucosamine + 1,6-anhydrous-N-Acetylmuramate in the cytosol. N-Acetyl-D-glucosamine(anhydrous)N-Acetylmuramyl beta -1,4-N-acetylglucosaminidase, encoded by k141_42_291. MetaNetX MNXR95550.
- N-Acetyl-D-glucosamine + ATP -> N-Acetyl-D-glucosamine 6-phosphate + ADP + H+ in the cytosol. N-acetylglucosamine kinase (EC 2.7.1.59), no gene assigned. Rhea 17417, 17418; KEGG R01201; MetaNetX MNXR95249.
- 1,6-anhydrous-N-Acetylmuramate + ATP + H2O -> N-acetylmuramate 6-phosphate + ADP + H+ in the cytosol. 1,6-anhydrous-N-Acetylmuramate kinase, no gene assigned. MetaNetX MNXR95840.
- N-Acetyl-D-glucosamine(anhydrous)N-Acetylmuramyl-tetrapeptide + H2O -> D-Alanine + N-Acetyl-D-glucosamine(anhydrous)N-Acetylmuramyl-tripeptide in the periplasm. N-Acetyl-D-glucosamine(anhydrous)N-Acetylmuramyl-tetrapeptide L,D-carboxypeptidase (periplasmic), encoded by k141_20_92. MetaNetX MNXR95547.
- N-Acetyl-D-glucosamine(anhydrous)N-Acetylmuramyl-tripeptide + H2O -> L-alanine-D-glutamate-meso-2,6-diaminoheptanedioate + N-Acetyl-D-glucosamine(anhydrous)N-Acetylmuramic acid in the periplasm. N-Acetyl-D-glucosamine(anhydrous)N-Acetylmuramyl-tripeptide amidase (periplasm), encoded by k141_27_90. MetaNetX MNXR95543.
- N-Acetyl-D-glucosamine(anhydrous)N-Acetylmuramyl-tripeptide [periplasm] + H+ [periplasm] -> N-Acetyl-D-glucosamine(anhydrous)N-Acetylmuramyl-tripeptide [cytosol] + H+ [cytosol]. GlcNAc-anhMurNAc tripeptide transport in via proton symport (periplasm), encoded by k141_42_176. MetaNetX MNXR95545.
- N-Acetyl-D-glucosamine(anhydrous)N-Acetylmuramyl-tripeptide + H2O -> L-alanine-D-glutamate-meso-2,6-diaminoheptanedioate + N-Acetyl-D-glucosamine(anhydrous)N-Acetylmuramic acid in the cytosol. N-Acetyl-D-glucosamine(anhydrous)N-Acetylmuramyl-tripeptide amidase, encoded by k141_27_90. MetaNetX MNXR95543.
- N-Acetyl-D-glucosamine(anhydrous)N-Acetylmuramyl-tripeptide + H2O -> N-Acetyl-D-glucosamine + 1,6-anhydrous-N-Acetylmuramyl-tripeptide in the cytosol. N-Acetyl-D-glucosamine(anhydrous)N-Acetylmuramyl-tripeptide beta -1,4-N-acetylglucosaminidase, encoded by k141_42_291. MetaNetX MNXR95544.
- 1,6-anhydrous-N-Acetylmuramyl-tripeptide + H2O -> L-alanine-D-glutamate-meso-2,6-diaminoheptanedioate + 1,6-anhydrous-N-Acetylmuramate in the cytosol. Anhydrous-N-Acetylmuramyl-tripeptide amidase, encoded by k141_27_90. MetaNetX MNXR95792.
- N-Acetyl-D-glucosamine(anhydrous)N-Acetylmuramyl-tetrapeptide [periplasm] + H+ [periplasm] -> N-Acetyl-D-glucosamine(anhydrous)N-Acetylmuramyl-tetrapeptide [cytosol] + H+ [cytosol]. GlcNAc-anhMurNAc tetrapeptide transport in via proton symport (periplasm), encoded by k141_42_176. MetaNetX MNXR95549.
- N-Acetyl-D-glucosamine(anhydrous)N-Acetylmuramyl-tetrapeptide + H2O -> L-alanine-D-glutamate-meso-2,6-diaminoheptanedioate-D-alanine + N-Acetyl-D-glucosamine(anhydrous)N-Acetylmuramic acid in the cytosol. N-Acetyl-D-glucosamine(anhydrous)N-Acetylmuramyl-tetrapeptide amidase, encoded by k141_27_90. MetaNetX MNXR95546.
- N-Acetyl-D-glucosamine(anhydrous)N-Acetylmuramyl-tetrapeptide + H2O -> D-Alanine + N-Acetyl-D-glucosamine(anhydrous)N-Acetylmuramyl-tripeptide in the cytosol. N-Acetyl-D-glucosamine(anhydrous)N-Acetylmuramyl-tetrapeptide L,D-carboxypeptidase, encoded by k141_16_6. MetaNetX MNXR95547.
- N-Acetyl-D-glucosamine(anhydrous)N-Acetylmuramyl-tetrapeptide + H2O -> N-Acetyl-D-glucosamine + 1,6-anhydrous-N-Acetylmuramyl-tetrapeptide in the cytosol. N-Acetyl-D-glucosamine(anhydrous)N-Acetylmuramyl-tetrapeptide beta -1,4-N-acetylglucosaminidase, encoded by k141_42_291. MetaNetX MNXR95548.
- 1,6-anhydrous-N-Acetylmuramyl-tetrapeptide + H2O -> L-alanine-D-glutamate-meso-2,6-diaminoheptanedioate-D-alanine + 1,6-anhydrous-N-Acetylmuramate in the cytosol. Anhydrous-N-Acetylmuramyl-tetrapeptide amidase, encoded by k141_27_90. MetaNetX MNXR95793.
- 1,6-anhydrous-N-Acetylmuramyl-tetrapeptide + H2O -> D-Alanine + 1,6-anhydrous-N-Acetylmuramyl-tripeptide in the cytosol. Anhydrous-N-Acetylmuramyl-tetrapeptide L,D-carboxypeptidase, encoded by k141_16_6. MetaNetX MNXR95794.
- H2O + Two disacharide linked murein units, tetrapeptide corsslinked tetrapeptide (A2pm->D-ala) (middle of chain) -> Two linked disacharide tetrapeptide murein units (uncrosslinked, middle of chain) in the periplasm. Murein D,D-endopeptidase (murein4px4p) (periplasm), encoded by k141_20_92 or k141_42_475 or k141_8_76. MetaNetX MNXR143210.
- Two linked disacharide tetrapeptide murein units (uncrosslinked, middle of chain) -> 2 N-Acetyl-D-glucosamine(anhydrous)N-Acetylmuramyl-tetrapeptide in the periplasm. Murein lytic transglycosylase (murein4p4p) (periplasm), encoded by k141_17_270 or k141_27_330 or k141_42_478. MetaNetX MNXR143245.
- H2O + Two disacharide linked murein units, tripeptide crosslinked tripeptide (A2pm->A2pm) (middle of chain) -> Two linked disacharide tripeptide murein units (uncrosslinked, middle of chain) in the periplasm. Murein L,D-endopeptidase (murein3px3p) (periplasm), encoded by k141_13_22 or k141_34_2 or k141_42_475. MetaNetX MNXR143242.
- Two linked disacharide tripeptide murein units (uncrosslinked, middle of chain) -> 2 N-Acetyl-D-glucosamine(anhydrous)N-Acetylmuramyl-tripeptide in the periplasm. Murein lytic transglycosylase (murein3p3p) (periplasm), encoded by k141_17_270 or k141_27_330 or k141_42_478. MetaNetX MNXR143247.
- H2O + Two disacharide linked murein units, pentapeptide corsslinked tripeptide (A2pm->A2pm) (middle of chain) -> Two linked disacharide pentapeptide and tripeptide murein units (uncrosslinked, middle of chain) in the periplasm. Murein L,D-endopeptidase (murein5px3p) (periplasm), encoded by k141_13_22 or k141_34_2 or k141_42_475. MetaNetX MNXR143243.
- Two linked disacharide tetrapeptide and tripeptide murein units (uncrosslinked, middle of chain) -> N-Acetyl-D-glucosamine(anhydrous)N-Acetylmuramyl-tripeptide + N-Acetyl-D-glucosamine(anhydrous)N-Acetylmuramyl-tetrapeptide in the periplasm. Murein lytic transglycosylase (murein4p3p) (periplasm), encoded by k141_17_270 or k141_27_330 or k141_42_478. MetaNetX MNXR143246.

Genes: k141_7_10, k141_16_6, k141_20_92, k141_27_90, k141_42_291, k141_42_176, k141_42_233, k141_17_316, k141_42_493, k141_42_475, k141_8_76, k141_13_22, k141_34_2, k141_17_270, k141_27_330, k141_42_478, k141_42_66